Transport reactions (diffusion) in Kluyveromyces marxianus
Subsystem of The Consensus Genome-Scale Metabolic Model of Kluyveromyces marxianus (LabFisUFV/KmarxianusEthanol), a genome-scale metabolic model of Kluyveromyces marxianus. It holds 43 reactions and 29 genes.

- (S)-3-methyl-2-oxopentanoate [extracellular] <=> (S)-3-methyl-2-oxopentanoate [cytoplasm]. diffusion: (S)-3-methyl-2-oxopentanoate[e]<=>[c], no gene assigned.
- (S)-malate [cytoplasm] <=> (S)-malate [extracellular]. diffusion: (S)-malate [c]<=>[e], encoded by COBRAProtein386 [KLMA_20691] or COBRAProtein529 [KLMA_60040] or COBRAProtein857 [KLMA_20459] or COBRAProtein858 [KLMA_80367] or COBRAProtein859 [KLMA_50592] or COBRAProtein860 [KLMA_10712] or COBRAProtein863 [KLMA_50274].
- 2-oxoglutarate [cytoplasm] <=> 2-oxoglutarate [extracellular]. diffusion: 2-oxoglutarate [e]<=>[c], encoded by COBRAProtein386 [KLMA_20691] or COBRAProtein529 [KLMA_60040] or COBRAProtein857 [KLMA_20459] or COBRAProtein858 [KLMA_80367] or COBRAProtein859 [KLMA_50592] or COBRAProtein860 [KLMA_10712] or COBRAProtein863 [KLMA_50274].
- 5-aminolevulinate [cytoplasm] <=> 5-aminolevulinate [mitochondrion]. diffusion: 5-aminolevulinate[c]<=>[m], no gene assigned.
- 5-formyltetrahydrofolic acid [extracellular] <=> 5-formyltetrahydrofolic acid [cytoplasm]. diffusion: 5-formyltetrahydrofolic acid[e]<=>[c], no gene assigned.
- 9H-xanthine [extracellular] <=> 9H-xanthine [cytoplasm]. diffusion: 9H-xanthine[e]<=>[c], no gene assigned.
- acetaldehyde [extracellular] <=> acetaldehyde [cytoplasm]. diffusion: acetaldehyde[e]<=>[c], no gene assigned.
- acetaldehyde [mitochondrion] <=> acetaldehyde [cytoplasm]. diffusion: acetaldehyde[m]<=>[c], no gene assigned.
- acetate [extracellular] <=> acetate [cytoplasm]. diffusion: acetate [e]<=>[c], encoded by COBRAProtein35 [KLMA_20009] or COBRAProtein36 [KLMA_20099] or COBRAProtein37 [KLMA_70455] or COBRAProtein110 [KLMA_20586] or COBRAProtein111 [KLMA_20587] or COBRAProtein386 [KLMA_20691] or COBRAProtein529 [KLMA_60040] or COBRAProtein598 [KLMA_20423] or COBRAProtein857 [KLMA_20459] or COBRAProtein858 [KLMA_80367] or COBRAProtein859 [KLMA_50592] or COBRAProtein860 [KLMA_10712] or COBRAProtein863 [KLMA_50274].
- acetate [mitochondrion] => acetate [cytoplasm]. diffusion: acetate [m]=>[c], encoded by COBRAProtein776 [KLMA_30208].
- adenosine 3',5'-bismonophosphate [extracellular] <=> adenosine 3',5'-bismonophosphate [cytoplasm]. diffusion: adenosine 3',5'-bismonophosphate [e]<=>[c], encoded by COBRAProtein336 [KLMA_30234].
- alpha-D-glucosamine 6-phosphate [extracellular] <=> alpha-D-glucosamine 6-phosphate [cytoplasm]. diffusion: alpha-D-glucosamine 6-phosphate[e]<=>[c], no gene assigned.
- ammonium [mitochondrion] <=> ammonium [cytoplasm]. diffusion: ammonium [m]<=>[c], no gene assigned.
- bicarbonate [cytoplasm] <=> bicarbonate [extracellular]. diffusion: bicarbonate [e]<=>[c], encoded by COBRAProtein386 [KLMA_20691] or COBRAProtein529 [KLMA_60040] or COBRAProtein857 [KLMA_20459] or COBRAProtein858 [KLMA_80367] or COBRAProtein859 [KLMA_50592] or COBRAProtein860 [KLMA_10712] or COBRAProtein863 [KLMA_50274].
- CO2 [extracellular] <=> CO2 [cytoplasm]. diffusion: carbon dioxide [e]<=>[c], no gene assigned.
- CO2 [mitochondrion] <=> CO2 [cytoplasm]. diffusion: carbon dioxide [m]<=>[c], no gene assigned.
- cytidine [extracellular] <=> cytidine [cytoplasm]. diffusion: cytidine [e]<=>[c], encoded by COBRAProtein336 [KLMA_30234].
- decanoate [cytoplasm] <=> decanoate [extracellular]. diffusion: decanoate [c]=>[e], encoded by COBRAProtein662 [KLMA_50482] or COBRAProtein664 [KLMA_40569] or COBRAProtein752 [KLMA_30224] or COBRAProtein842 [KLMA_50469].
- deoxycytidine [extracellular] <=> deoxycytidine [cytoplasm]. diffusion: deoxycytidine [e]<=>[c], encoded by COBRAProtein336 [KLMA_30234].
- fumarate [cytoplasm] <=> fumarate [extracellular]. diffusion: fumarate [e]<=>[c], encoded by COBRAProtein386 [KLMA_20691] or COBRAProtein529 [KLMA_60040] or COBRAProtein857 [KLMA_20459] or COBRAProtein858 [KLMA_80367] or COBRAProtein859 [KLMA_50592] or COBRAProtein860 [KLMA_10712] or COBRAProtein863 [KLMA_50274].
- glutathione disulfide [extracellular] => glutathione disulfide [cytoplasm]. diffusion: glutathione disulfide[e]=>[c], no gene assigned.
- glyoxylate [cytoplasm] <=> glyoxylate [extracellular]. diffusion: glyoxylate[c]<=>[e], no gene assigned.
- H2O [mitochondrion] <=> H2O [cytoplasm]. diffusion: H2O [m]<=>[c], no gene assigned.
- iron [extracellular] <=> iron [cytoplasm]. diffusion: iron [e]<=>[c], encoded by COBRAProtein153 [KLMA_20129] or COBRAProtein300 [KLMA_60187] or COBRAProtein301 [KLMA_50625] or COBRAProtein302 [KLMA_70045] or COBRAProtein332 [KLMA_40361] or COBRAProtein333 [KLMA_30617] or COBRAProtein386 [KLMA_20691] or COBRAProtein857 [KLMA_20459] or COBRAProtein858 [KLMA_80367] or COBRAProtein859 [KLMA_50592] or COBRAProtein860 [KLMA_10712] or COBRAProtein863 [KLMA_50274].
- L-aspartate [mitochondrion] => L-aspartate [cytoplasm]. diffusion: L-aspartate [m]=>[c], encoded by COBRAProtein776 [KLMA_30208].
- L-aspartate [cytoplasm] <=> L-aspartate [extracellular]. diffusion: L-aspartate [e]<=>[c], encoded by COBRAProtein386 [KLMA_20691] or COBRAProtein529 [KLMA_60040] or COBRAProtein857 [KLMA_20459] or COBRAProtein858 [KLMA_80367] or COBRAProtein859 [KLMA_50592] or COBRAProtein860 [KLMA_10712] or COBRAProtein863 [KLMA_50274].
- L-glutamate [mitochondrion] <=> L-glutamate [cytoplasm]. diffusion: L-glutamate [m]<=>[c], encoded by COBRAProtein529 [KLMA_60040].
- L-glutamate [cytoplasm] <=> L-glutamate [extracellular]. diffusion: L-glutamate [e]<=>[c], encoded by COBRAProtein386 [KLMA_20691] or COBRAProtein529 [KLMA_60040] or COBRAProtein857 [KLMA_20459] or COBRAProtein858 [KLMA_80367] or COBRAProtein859 [KLMA_50592] or COBRAProtein860 [KLMA_10712] or COBRAProtein863 [KLMA_50274].
- L-glycine [mitochondrion] <=> L-glycine [cytoplasm]. diffusion: L-glycine [m]<=>[c], no gene assigned.
- L-serine [mitochondrion] <=> L-serine [cytoplasm]. diffusion: L-serine [m]<=>[c], no gene assigned.
- laurate [extracellular] <=> laurate [cytoplasm]. diffusion: laurate [e]<=>[c], encoded by COBRAProtein386 [KLMA_20691] or COBRAProtein529 [KLMA_60040] or COBRAProtein598 [KLMA_20423] or COBRAProtein857 [KLMA_20459] or COBRAProtein858 [KLMA_80367] or COBRAProtein859 [KLMA_50592] or COBRAProtein860 [KLMA_10712] or COBRAProtein863 [KLMA_50274].
- myristate [cytoplasm] <=> myristate [extracellular]. diffusion: myristate [e]<=>[c], encoded by COBRAProtein386 [KLMA_20691] or COBRAProtein857 [KLMA_20459] or COBRAProtein858 [KLMA_80367] or COBRAProtein859 [KLMA_50592] or COBRAProtein860 [KLMA_10712] or COBRAProtein863 [KLMA_50274].
- NMN [extracellular] => NMN [cytoplasm]. diffusion: NMN[e]=>[c], no gene assigned.
- oxaloacetate [cytoplasm] <=> oxaloacetate [extracellular]. diffusion: oxaloacetate [e]<=>[c], encoded by COBRAProtein386 [KLMA_20691] or COBRAProtein529 [KLMA_60040] or COBRAProtein857 [KLMA_20459] or COBRAProtein858 [KLMA_80367] or COBRAProtein859 [KLMA_50592] or COBRAProtein860 [KLMA_10712] or COBRAProtein863 [KLMA_50274].
- oxygen [cytoplasm] <=> oxygen [mitochondrion]. diffusion: oxygen [c]<=>[m], no gene assigned.
- oxygen [extracellular] <=> oxygen [cytoplasm]. diffusion: oxygen [e]<=>[c], no gene assigned.
- phosphate [cytoplasm] <=> phosphate [extracellular]. diffusion: phosphate [e]<=>[c], encoded by COBRAProtein386 [KLMA_20691] or COBRAProtein857 [KLMA_20459] or COBRAProtein858 [KLMA_80367] or COBRAProtein859 [KLMA_50592] or COBRAProtein860 [KLMA_10712] or COBRAProtein863 [KLMA_50274].
- pyruvate [cytoplasm] <=> pyruvate [extracellular]. diffusion: pyruvate [e]<=>[c], encoded by COBRAProtein386 [KLMA_20691] or COBRAProtein529 [KLMA_60040] or COBRAProtein857 [KLMA_20459] or COBRAProtein858 [KLMA_80367] or COBRAProtein859 [KLMA_50592] or COBRAProtein860 [KLMA_10712] or COBRAProtein863 [KLMA_50274].
- stearate [cytoplasm] <=> stearate [extracellular]. diffusion: stearate [e]<=>[c], encoded by COBRAProtein386 [KLMA_20691] or COBRAProtein857 [KLMA_20459] or COBRAProtein858 [KLMA_80367] or COBRAProtein859 [KLMA_50592] or COBRAProtein860 [KLMA_10712] or COBRAProtein863 [KLMA_50274].
- sulphate [extracellular] <=> sulphate [cytoplasm]. diffusion: sulphate [e]<=>[c], encoded by COBRAProtein386 [KLMA_20691] or COBRAProtein487 [KLMA_20368] or COBRAProtein491 [KLMA_20505] or COBRAProtein798 [KLMA_10598] or COBRAProtein857 [KLMA_20459] or COBRAProtein858 [KLMA_80367] or COBRAProtein859 [KLMA_50592] or COBRAProtein860 [KLMA_10712] or COBRAProtein863 [KLMA_50274] or COBRAProtein875 [KLMA_40147].
- TDP [mitochondrion] => TDP [cytoplasm]. diffusion: TDP [m]=>[c], encoded by COBRAProtein776 [KLMA_30208].
- TRX1 [mitochondrion] <=> TRX1 [cytoplasm]. diffusion: TRX1 [m]<=>[c], encoded by COBRAProtein662 [KLMA_50482].
- xanthosine [extracellular] => xanthosine [cytoplasm]. diffusion: xanthosine[e]=>[c], no gene assigned.